Purine catabolism in Lachnoclostridium nov ERR2221159
Subsystem of AGORA2 Lachnoclostridium nov ERR2221159, a genome-scale metabolic model of Lachnoclostridium nov ERR2221159, version 2.01. It holds 11 reactions and 12 genes.
Reactions are grouped by the subsystem they have in other AGORA2 strains.

1. 5aizc decarboxylase (5AIZCDC), EC 4.1.1.21
   5-amino-1-(5-phospho-D-ribosyl)imidazole-4-carboxylate + proton → 5-amino-1-(5-phospho-D-ribosyl)imidazole + Carbon dioxide  (cytoplasm)
   Genes: (unknown gene and ERR2221159.contigs.RAST.CDS.4240) or ERR2221159.contigs.RAST.CDS.4240

2. adenosine hydrolase (ADNUC), EC 3.2.2.8
   Adenosine + Water → Adenine + D-ribose  (cytoplasm)
   Genes: ERR2221159.contigs.RAST.CDS.3535

3. Purine-Nucleoside Phosphorylase (Deoxyadenosine) (PUNP2), EC 2.4.2.1
   2-deoxyadenosine + hydrogenphosphate ⇌ 2-Deoxy-D-ribose 1-phosphate + Adenine  (cytoplasm)
   Genes: ERR2221159.contigs.RAST.CDS.3470 or ERR2221159.contigs.RAST.CDS.1622

4. Purine-Nucleoside Phosphorylase (Deoxyguanosine) (PUNP4), EC 2.4.2.1, 2.4.2.4
   Deoxyguanosine + hydrogenphosphate ⇌ 2-Deoxy-D-ribose 1-phosphate + Guanine  (cytoplasm)
   Genes: ERR2221159.contigs.RAST.CDS.3470 or ERR2221159.contigs.RAST.CDS.1622

5. Purine-Nucleoside Phosphorylase (Deoxyinosine) (PUNP6), EC 2.4.2.1, 2.4.2.4
   Deoxyinosine + hydrogenphosphate ⇌ 2-Deoxy-D-ribose 1-phosphate + Hypoxanthine  (cytoplasm)
   Genes: ERR2221159.contigs.RAST.CDS.1622 or ERR2221159.contigs.RAST.CDS.3470

6. Purine-Nucleoside Phosphorylase (Inosine) (PUNP5), EC 2.4.2.1, 2.4.2.15
   Inosine + hydrogenphosphate ⇌ Hypoxanthine + alpha-D-Ribose 1-phosphate  (cytoplasm)
   Genes: ERR2221159.contigs.RAST.CDS.3470 or ERR2221159.contigs.RAST.CDS.1622

7. Purine-Nucleoside Phosphorylase (Guanosine) (PUNP3), EC 2.4.2.1, 2.4.2.15
   Guanosine + hydrogenphosphate ⇌ Guanine + alpha-D-Ribose 1-phosphate  (cytoplasm)
   Genes: ERR2221159.contigs.RAST.CDS.3470 or ERR2221159.contigs.RAST.CDS.1622

8. Guanine Deaminase (GUAD), EC 3.5.4.3
   Guanine + Water + proton → Ammonium + Xanthine  (cytoplasm)
   Genes: ERR2221159.contigs.RAST.CDS.2715

9. xanthine phosphoribosyltransferase (XPPT), EC 2.4.2.22, 2.4.2.8
   5-Phospho-alpha-D-ribose 1-diphosphate + Xanthine → Diphosphate + Xanthosine 5-phosphate  (cytoplasm)
   Genes: ERR2221159.contigs.RAST.CDS.4597 or ERR2221159.contigs.RAST.CDS.1971

10. Xanthine:NAD+ Oxidoreductase (r0502), EC 1.17.1.4
   Water + Nicotinamide adenine dinucleotide + Xanthine → proton + Nicotinamide adenine dinucleotide - reduced + Urate  (cytoplasm)
   Genes: ERR2221159.contigs.RAST.CDS.183 and (ERR2221159.contigs.RAST.CDS.169 or ERR2221159.contigs.RAST.CDS.184) and ERR2221159.contigs.RAST.CDS.182

11. 5-Nucleotidase (IMP) (NTD11), EC 3.1.3.5, 3.1.3.99
   Water + IMP → Inosine + hydrogenphosphate  (cytoplasm)
   Genes: ERR2221159.contigs.RAST.CDS.1739